Valine, leucine and isoleucine degradation in Ruminococcus flavefaciens 17
Subsystem of Ruminococcus flavefaciens_17 (ewi-byte/CowmunityModel), a genome-scale metabolic model of Ruminococcus flavefaciens 17. It holds 4 reactions and 1 gene.
The model file names no subsystems; reactions are grouped by the subsystem or pathway that their identifiers have in BiGG, VMH, KEGG or MetaCyc, so a group may be only a fragment of its pathway.

- 2-Oxoglutarate + L-Leucine <-> L-Glutamate + 4MOP in the cytosol_0. L-Leucine:2-oxoglutarate aminotransferase (EC 2.6.1.42, 2.6.1.6, 2.6.1.67), encoded by fig|1030842.4.peg.3098.
- 2-Oxoglutarate + L-Valine <-> L-Glutamate + 3-Methyl-2-oxobutanoate in the cytosol_0. L-Valine:2-oxoglutarate aminotransferase (EC 2.6.1.42, 2.6.1.6), encoded by fig|1030842.4.peg.3098.
- 2-Oxoglutarate + L-Isoleucine <-> L-Glutamate + 3MOP in the cytosol_0. L-Isoleucine:2-oxoglutarate aminotransferase (EC 2.6.1.42), encoded by fig|1030842.4.peg.3098.
- NAD + CoA + (2S)-2-methyl-3-oxopropanoate -> NADH + CO2 + Propionyl-CoA in the cytosol_0. (S)-Methylmalonate semialdehyde:NAD+ oxidoreductase (CoA-propanoylating) (EC 1.2.1.27), no gene assigned.